bin_134 (David-Lee86/min-com-choc): glycine cleavage
Organism: an organism or community that the file does not name
3 reactions and 5 genes.

1. P-protein (GCVP-RXN)
   glycine + a [glycine-cleavage complex H protein] N6-[(R)-lipoyl]-L-lysine + H+ ⇌ a [glycine-cleavage complex H protein] N6-aminomethyldihydrolipoyl-L-lysine + CO2  (cytosol)
   Genes: (bin_134_contig10_4494_5345_+) or (bin_134_contig10_7077_7364_+) or (bin_134_contig10_6544_7035_+) or (bin_134_contig10_4298_4483_+) or (bin_134_contig10_5342_6490_+)

2. S-aminomethyldihydrolipoylprotein:(6S)-tetrahydrofolate aminomethyltransferase (ammonia-forming) (GCVT-RXN)
   a [glycine-cleavage complex H protein] N6-aminomethyldihydrolipoyl-L-lysine + a tetrahydrofolate ⇌ a [glycine-cleavage complex H protein] N6-dihydrolipoyl-L-lysine + a 5,10-methylenetetrahydrofolate + ammonium  (cytosol)

3. RXN-8629
   a [glycine-cleavage complex H protein] N6-dihydrolipoyl-L-lysine + NAD+ ⇌ a [glycine-cleavage complex H protein] N6-[(R)-lipoyl]-L-lysine + NADH + H+  (cytosol)

Genes: bin_134_contig10_4494_5345_+, bin_134_contig10_7077_7364_+, bin_134_contig10_6544_7035_+, bin_134_contig10_4298_4483_+, bin_134_contig10_5342_6490_+